# Biosynthesis of amino acids - Sphingomonas sp. NBWT7
KEGG pathway spnw01230
Organism: Sphingomonas sp. NBWT7
The steps and any description are KEGG's general ones. This genome's genes are matched to them by orthology.
Only part of this genome's gene assignments is listed here.
Class: Pathway map

Reactions
* 2,3,4,5-Tetrahydrodipicolinate => N-Succinyl-2-L-amino-6-oxoheptanedioate. Succinyl-CoA + 2,3,4,5-Tetrahydrodipicolinate + H2O <=> CoA + N-Succinyl-2-L-amino-6-oxoheptanedioate (R04365, EC 2.3.1.117). Catalysed by 2,3,4,5-tetrahydropyridine-2,6-dicarboxylate N-succinyltransferase: dapD (F1C10_09520).
* L-Cystathionine => L-Homocysteine. L-Cystathionine + H2O <=> L-Homocysteine + Ammonia + Pyruvate (R01286, EC 4.4.1.13). Catalysed by cysteine-S-conjugate beta-lyase: metC (F1C10_01915).
* N-Acetyl-L-glutamate => N-Acetyl-L-glutamate 5-phosphate. ATP + N-Acetyl-L-glutamate <=> ADP + N-Acetyl-L-glutamate 5-phosphate (R02649, EC 2.7.2.8). Catalysed by acetylglutamate kinase: argB (F1C10_08830).
* 3-Phospho-D-glycerate <=> 2-Phospho-D-glycerate. 2-Phospho-D-glycerate <=> 3-Phospho-D-glycerate (R01518, EC 5.4.2.11). Catalysed by 2,3-bisphosphoglycerate-dependent phosphoglycerate mutase: gpmA (F1C10_00590).
* Phosphoenolpyruvate => Pyruvate. ATP + Pyruvate <=> ADP + Phosphoenolpyruvate (R00200, EC 2.7.1.40). Catalysed by pyruvate kinase: pyk (F1C10_15135).
* L-Glutamine => L-Glutamate. 2 L-Glutamate + NADP+ <=> L-Glutamine + 2-Oxoglutarate + NADPH + H+ (R00114, EC 1.4.1.13). Catalysed by glutamate synthase (NADPH) large chain: gltB (F1C10_11935).
